AGORA2 Staphylococcus epidermidis VCU127: genome-scale metabolic model of Staphylococcus epidermidis VCU127 (version 2.01)
AGORA2 reconstructs the metabolism of human-associated microbes: drafts from KBase/ModelSEED refined with the DEMETER pipeline (Heinken et al. 2023, PMID 36658342).

The model has 1670 reactions, 1580 metabolites and 1150 genes. Metabolites by compartment: cytosol 1402, extracellular space 178.

Subsystems (reactions, genes):
- Exchange/demand reaction: 195, 122
- Glycerophospholipid metabolism: 174, 65
- Transport, extracellular: 172, 140
- Fatty acid synthesis: 120, 13
- Cell wall biosynthesis: 83, 50
- Nucleotide interconversion: 69, 48
- Valine, leucine, and isoleucine metabolism: 37, 33
- Arginine and proline metabolism: 34, 54
- Xenobiotics metabolism: 32, 31
- Glycolysis/gluconeogenesis: 31, 57
- Folate metabolism: 29, 28
- Pyruvate metabolism: 29, 48
- Ubiquinone and other terpenoid-quinone biosynthesis: 25, 12
- Methionine and cysteine metabolism: 24, 33
- Fatty acid oxidation: 23, 17
- Pyrimidine synthesis: 23, 15
- Pentose phosphate pathway: 23, 34
- Glycine, serine, alanine, and threonine metabolism: 22, 29
- Citric acid cycle: 21, 28
- Peptide metabolism: 18, 4
- Reactions with no subsystem: 18, 26
- Miscellaneous: 17, 30
- Flavonoid, isoflavonoid, and polyphenol metabolism: 17, 16
- Tryptophan metabolism: 14, 21
- Fructose and mannose metabolism: 14, 27
- Lysine metabolism: 13, 19
- Thiamine metabolism: 13, 25
- CoA synthesis: 12, 13
- Purine catabolism: 12, 14
- Phenylalanine metabolism: 12, 13
- NAD metabolism: 12, 11
- Pyrimidine catabolism: 11, 12
- Vitamin B12 metabolism: 11, 7
- Aminosugar metabolism: 11, 17
- Purine synthesis: 11, 12
- Alanine and aspartate metabolism: 11, 9
- Vitamin B2 metabolism: 11, 13
- Histidine metabolism: 11, 18
- Propanoate metabolism: 10, 17
- Glutathione metabolism: 10, 11
- Glutamate metabolism: 10, 14
- Biotin metabolism: 10, 12
- Terpenoid backbone biosynthesis: 10, 9
- Heme synthesis: 10, 10
- Tyrosine metabolism: 9, 14
- Pentose and glucuronate interconversions: 9, 14
- Beta-alanine metabolism: 9, 16
- Urea cycle: 9, 14
- Vitamin B6 metabolism: 8, 10
- Sulfur metabolism: 8, 17
- Drug metabolism: 7, 4
- Squalene and cholesterol synthesis: 7, 16
- Glyoxylate and dicarboxylate metabolism: 6, 13
- Galactose metabolism: 6, 11
- Butanoate metabolism: 6, 11
- Inositol phosphate metabolism: 6, 5
- Starch and sucrose metabolism: 5, 5
- Nucleotide salvage pathway: 4, 7
- Phenylpropanoid biosynthesis: 4, 2
- Nucleotide sugar metabolism: 4, 7
- Cholesterol metabolism: 4, 4
- O-glycan degradation: 4, 1
- Vitamin A metabolism: 4, 7
- Selenoamino acid metabolism: 4, 7
- Unassigned: 4, 7
- Methane metabolism: 3, 5
- Tetrahydrobiopterin metabolism: 3, 3
- Bile acid metabolism: 3, 6
- Sphingolipid metabolism: 3, 3
- Fatty acid biosynthesis: 3, 3
- Naphthalene degradation: 3, 1
- ROS detoxification: 3, 7
- Polycyclic aromatic hydrocarbon degradation: 2, 1
- Benzoate degradation: 2, 2
- Zeatin biosynthesis: 2, 2
- D-Arginine and D-ornithine metabolism: 2, 1
- Toluene degradation: 2, 4
- Aminobenzoate degradation: 2, 4
- N-glycan degradation: 2, 1
- Atrazine degradation: 2, 3
- C5-branched dibasic acid metabolism: 2, 4
- Oxidative phosphorylation: 2, 6
- tRNA Charging: 2, 3
- Geraniol degradation: 2, 5
- Bile acid synthesis: 2, 5
- Taurine and hypotaurine metabolism: 2, 3
- Histone phosphorylation: 2, 4
- Limonene and pinene degradation: 2, 2
- Nitrogen metabolism: 2, 1
- Others: 2, 4
- Plant polysaccharide degradation: 1, 1
- Indole alkaloid biosynthesis: 1, 1
- Steroid metabolism: 1, 3
- Nicotine degradation: 1, 1
- Arachidonic acid metabolism: 1, 2
- Ubiquinone synthesis: 1, 1
- Biosynthesis of siderophore group nonribosomal peptides: 1, 1
- Lipopolysaccharide biosynthesis: 1, 2
- Cyanoamino acid metabolism: 1, 4
- Lipoate metabolism: 1, 1
- Isoquinoline alkaloid biosynthesis: 1, 2